output_orthofinder_from_UTI89 (PaulineGHG/aucomana): Reactions with no subsystem (part 3 of 3)
Organism: an organism or community that the file does not name
499 reactions and 538 genes.

- 2,3-dihydroxybenzoate + a holo-[EntB aryl-carrier protein] + ATP -> a 2,3-dihydroxybenzoyl-[EntB aryl-carrier protein] + AMP + diphosphate in the cytosol. enterobactin synthetase component F, encoded by (ECIAI1_0579) or (ECIAI1_0578) or (ECIAI1_0570).
- an apo [peptidyl-carrier protein] + CoA -> adenosine 3',5'-bisphosphate + a holo [peptidyl-carrier protein] + H+ in the cytosol. holo-[acyl-carrier protein] synthase, encoded by (ECIAI1_2674) or (ECIAI1_3622).
- trimethylamine N-oxide + 2 a reduced TorC protein + 3 H+ -> trimethylamine + 2 an oxidized TorC protein + H2O in the cytosol. trimethylamine-N-oxide reductase 1 precursor, encoded by ECIAI1_1040.
- 3 H+ + trimethylamine N-oxide + 2 a reduced TorY protein -> trimethylamine + 2 an oxidized TorY protein + H2O in the cytosol. trimethylamine-N-oxide reductase 2 precursor, encoded by (ECIAI1_1040) or (ECIAI1_1959).
- carbamate + H2O + H+ <-> hydrogencarbonate + ammonium in the cytosol. carbamate kinase, encoded by (ECIAI1_0320) or (ECIAI1_0320) or (ECIAI1_0523) or (ECIAI1_0523) or (ECIAI1_2994).
- ammonium + ATP + hydrogencarbonate <-> carbamoyl phosphate + ADP + H2O + H+ in the cytosol. carbamate kinase, encoded by (ECIAI1_0320) or (ECIAI1_0320) or (ECIAI1_0523) or (ECIAI1_0523) or (ECIAI1_2994).
- carbamoyl phosphate + ATP + H2O -> diphosphate + (O-carbamoyl)adenylate + phosphate in the cytosol. hydrogenase maturation protein HypF, encoded by ECIAI1_2804.
- (O-carbamoyl)adenylate + a HypE hydrogenase maturation protein -> a HypE hydrogenase maturation protein-S-carboxamide + AMP + H+ in the cytosol. hydrogenase maturation protein HypF, encoded by ECIAI1_2804.
- a HypE hydrogenase maturation protein-S-carboxamide + ATP -> a HypE hydrogenase maturation protein-S-cyanate + ADP + phosphate + H+ in the cytosol. hydrogenase isoenzymes formation protein HypE, encoded by ECIAI1_2825.
- carbamoyl phosphate + a [HypE hydrogenase maturation protein] C-terminal L-cysteine + ATP + H2O -> a [HypE hydrogenase maturation protein] C-terminal S-carboxamidyl-L-cysteine + AMP + diphosphate + phosphate + H+ in the cytosol. HypF carbamoyltransferase, encoded by ECIAI1_2804.
- p-nitrophenyl-β-D-galactoside + H2O -> 4-nitrophenol + Galactose + H+ in the cytosol. beta-galactosidase, encoded by (ECIAI1_0345) or (ECIAI1_3224) or (ECIAI1_3223).
- a pectin + H2O -> H+ + a pectate + methanol in the cytosol. putative lipoprotein YbhC precursor, encoded by ECIAI1_0742.
- methanol + hydrogen peroxide -> formaldehyde + 2 H2O in the cytosol. catalase HPII, encoded by (ECIAI1_1792) or (ECIAI1_4151).
- ATP + D-sedoheptulose -> ADP + D-sedoheptulose 1-phosphate + H+ in the cytosol. hypothetical protein, encoded by (ECIAI1_2427) or (ECIAI1_2427).
- 4-nitrocatecholsulfate + H2O -> H+ + 4-nitrocatechol + sulfate in the cytosol. protein ElaC, encoded by (ECIAI1_2346) or (ECIAI1_2270) or (ECIAI1_1508).
- an sn-glycero-3-phospho-N-(acyl)ethanolamine + H2O -> an N-acylethanolamine + sn-glycerol 3-phosphate + H+ in the cytosol. glycerophosphodiester phosphodiesterase, periplasmic, encoded by (ECIAI1_3593) or (ECIAI1_2317).
- an N-acylphosphatidylethanolamine + H2O -> an N-acyl-2-acyl-1-lysophosphatidylethanolamine + a fatty acid + H+ in the cytosol. phospholipase A1 precursor, encoded by ECIAI1_4014.
- 3-deoxy-D-arabino-heptulosonate 7-phosphate -> 3-deoxy-D-arabino-heptulopyranuronate 7-phosphate in the cytosol. 3-dehydroquinate synthase, encoded by ECIAI1_3527.
- 3-deoxy-D-arabino-heptulopyranuronate 7-phosphate -> 3-dehydroquinate + phosphate in the cytosol. 3-dehydroquinate synthase, encoded by ECIAI1_3527.
- a reduced + NAD+ -> an oxidized + NADH + H+ in the cytosol. alkyl hydroperoxide reductase, encoded by (ECIAI1_0591) or (ECIAI1_0590).
- ampicillin + H2O -> (4S)-2-[(S)-[(2R)-2-amino-2-phenylacetamido](carboxylato)methyl]-5,5-dimethyl-1,3-thiazolidine-4-carboxylate + H+ in the cytosol. hypothetical protein, encoded by (ECIAI1_0371) or (ECIAI1_4387).
- a (2E,4E)-2,4-dienoyl-CoA + NADPH + H+ -> a (2E)-2-enoyl-CoA + NADP+ in the cytosol. NADPH 2,4-dienoyl-CoA reductase, encoded by ECIAI1_3228.
- a (2E,4Z)-2,4-dienoyl-CoA + NADPH + H+ -> a (2E)-2-enoyl-CoA + NADP+ in the cytosol. NADPH 2,4-dienoyl-CoA reductase, encoded by ECIAI1_3228.
- a lyso-phospholipid + H2O -> a carboxylate + a glycerophosphodiester + H+ in the cytosol. lysophospholipase L2, encoded by ECIAI1_4020.
- hydroxypyruvate + CoA + NAD+ -> glycolyl-CoA + CO2 + NADH in the cytosol. pyruvate dehydrogenase, encoded by (ECIAI1_0911) or (ECIAI1_0113).
- a pyrimidine base lesion in DNA + H2O -> a 5'-phospho-[DNA] + a [DNA]-nucleotide-3'-phosphate + 4-oxo-2-pentenal + a modified nucleobase in the cytosol. DNA-(apurinic or apyrimidinic site) lyase (Fpg type), encoded by ECIAI1_0688.
- a purine base lesion in DNA + H2O -> a [DNA]-nucleotide-3'-phosphate + a 5'-phospho-[DNA] + 4-oxo-2-pentenal + a modified nucleobase in the cytosol. formamidopyrimidine DNA glycosylase, encoded by ECIAI1_3805.
- menaquinone-9 [cytosol] + 5 H+ [cytosol] + NADH [cytosol] -> 4 H+ [extracellular] + menaquinol-9 [cytosol] + NAD+ [cytosol]. NADH dehydrogenase I, encoded by (ECIAI1_1129) or (ECIAI1_2355) or (ECIAI1_2350) or (ECIAI1_2358) or (ECIAI1_2352) or (ECIAI1_3125) or (ECIAI1_2361) or (ECIAI1_2357) or (ECIAI1_2353) or (ECIAI1_2351) or (ECIAI1_2362) or (ECIAI1_2354) or (ECIAI1_2360) or (ECIAI1_2356) or (ECIAI1_2359) or (ECIAI1_1146) or (ECIAI1_0909).
- N-acetyl-β-D-glucosaminyl-(1 → 4)-N-acetyl-β-D-muramate + H2O -> N-acetyl-β-D-glucosamine + N-acetyl-D-muramate in the cytosol. conserved hypothetical protein, encoded by ECIAI1_1144.
- a holo-[hydroxymethylbilane synthase] + porphobilinogen -> a holo [hydroxymethylbilane synthase] ES intermediate + ammonium in the cytosol. porphobilinogen deaminase, encoded by ECIAI1_3991.
- a holo [hydroxymethylbilane synthase] ES intermediate + porphobilinogen -> a [hydroxymethylbilane synthase] ES2 intermediate + ammonium in the cytosol. porphobilinogen deaminase, encoded by ECIAI1_3991.
- menaquinone-9 + (S)-malate -> menaquinol-9 + oxaloacetate in the cytosol. malate dehydrogenase, encoded by ECIAI1_2294.
- UDP-α-D-galactose + galactosyl-(1→6)-glucosyl-(1→3)-(heptosyl)3-Kdo2-lipid A-bisphosphate -> galactosyl-(1→3)-[galactosyl-(1→6)]-glucosyl-(1→3)-(heptosyl)3-Kdo2-lipid A-bisphosphate + UDP + H+ in the cytosol. lipopolysaccharide 1,3-galactosyltransferase, encoded by ECIAI1_3799.
- ATP [cytosol] + antimonous acid [cytosol] + H2O [cytosol] -> ADP [cytosol] + phosphate [cytosol] + antimonous acid [extracellular] + H+ [cytosol]. cell division inhibitor, membrane ATPase MinD, encoded by ECIAI1_1191.
- succinyl-CoA + L-ornithine -> CoA + H+ + N2-succinyl-L-ornithine in the cytosol. ornithine N-succinyltransferase, encoded by ECIAI1_1808.
- 4a-hydroxy-L-erythro-5,6,7,8-tetrahydrobiopterin -> (6R)-L-erythro-6,7-dihydrobiopterin + H2O in the cytosol. molybdopterin biosynthesis, protein B, encoded by ECIAI1_0817.
- (6R)-L-erythro-6,7-dihydrobiopterin + NAD(P)H + H+ -> (6R)-L-erythro-5,6,7,8-tetrahydrobiopterin + NAD(P)+ in the cytosol. dihydropteridine reductase, ferrisiderophore reductase activity, encoded by ECIAI1_2605.
- S-(2-hydroxyacyl)glutathione + H2O -> a 2-hydroxy carboxylate + H+ + glutathione in the cytosol. probable hydroxyacylglutathione hydrolase, encoded by (ECIAI1_0968) or (ECIAI1_0220).
- histidinol + 2 NAD+ + H2O -> L-histidine + 2 NADH + 3 H+ in the cytosol. histidinol dehydrogenase, encoded by ECIAI1_2090.
- a quaternary ammonium compound [extracellular] + H2O [cytosol] + ATP [cytosol] -> a quaternary ammonium compound [cytosol] + phosphate [cytosol] + ADP [cytosol] + H+ [cytosol]. glycine betaine/L-proline transport ATP-binding protein proV, encoded by ECIAI1_2773.
- a protein-L-methionine-(S)-S-oxide + a reduced thioredoxin -> a [protein]-L-methionine + an oxidized thioredoxin + H2O in the cytosol. methionine sulfoxide reductase B; protein-methionine-S-oxide reductase, encoded by (ECIAI1_1842) or (ECIAI1_4452).
- an α-limit dextrin <-> a α-limit dextrin with short branches in the cytosol. 4-alpha-glucanotransferase, encoded by ECIAI1_3560.
- [glycine cleavage system lipoyl-carrier protein]-L-lysine + ATP + (R)-lipoate -> AMP + diphosphate + a [glycine-cleavage complex H protein] N6-[(R)-lipoyl]-L-lysine + H+ in the cytosol. lipoate--GcvH protein ligase, encoded by ECIAI1_4609.
- ADP-D-ribose + H2O -> AMP + D-ribofuranose 5-phosphate + 2 H+ in the cytosol. hypothetical protein YffH, encoded by (ECIAI1_3182) or (ECIAI1_2515).
- ethyl-2-methylacetoacetate + NADPH + H+ -> ethyl-(2R)-methyl-(3S)-hydroxybutanoate + NADP+ in the cytosol. bifunctional beta-keto ester reductase/2,5-diketo-D-gluconate reductase A, encoded by ECIAI1_3161.
- S-adenosyl-L-methionine + trans-aconitate -> (E)-3-(methoxycarbonyl)pent-2-enedioate + S-adenosyl-L-homocysteine in the cytosol. putative trans-aconitate 2-methyltransferase, encoded by ECIAI1_1531.
- a uracil in DNA + H2O -> an apyrimidinic site in DNA + uracil in the cytosol. uracil-DNA-glycosylase, encoded by ECIAI1_2697.
- DNA with lesion + H2O -> DNA without lesion in the cytosol. excision nuclease subunit B, encoded by (ECIAI1_1997) or (ECIAI1_0814) or (ECIAI1_4290).
- DNA with adenine:7,8-dihydro-8-oxoguanine mismatch + H2O -> an apurinic site within DNA + adenine in the cytosol. A/G-specific adenine glycosylase, encoded by ECIAI1_3094.
- 2 a reduced flavorubredoxin + 2 nitric oxide + 2 H+ -> 2 an oxidized flavorubredoxin + nitrous oxide + H2O in the cytosol. anaerobic nitric oxide reductase flavorubredoxin, encoded by ECIAI1_2802.
- 3-sulfino-L-alanine + H2O -> H+ + L-alanine + sulfite in the cytosol. subunit of selenocysteine lyase, L-selenocysteine lyase (and L-cysteine desulfurase) monomer, encoded by (ECIAI1_1732) or (ECIAI1_2920).
- 2,3-dihydroxybenzoate + dioxygen -> 2 H+ + 2-carboxymuconate in the cytosol. blue copper oxidase CueO precursor, encoded by ECIAI1_0121.
- 4 Cu+ + 4 H+ + dioxygen -> 4 Cu2+ + 2 H2O in the cytosol. blue copper oxidase CueO precursor, encoded by ECIAI1_0121.
- dioxygen + H2O + N-methyl-L-tryptophan -> hydrogen peroxide + formaldehyde + L-tryptophan in the cytosol. N-methyl-L-tryptophan oxidase, encoded by ECIAI1_1094.
- an oxidized hybrid-cluster protein + NADH -> a reduced hybrid-cluster protein + NAD+ in the cytosol. NADH oxidoreductase, encoded by ECIAI1_0912.
- a protein + H2O -> 2 a peptide + 2 H+ in the cytosol. serine endoprotease DegQ precursor, encoded by ECIAI1_3376.
- a protein + H2O -> 2 a peptide + 2 H+ in the cytosol. putative metalloprotease YcaL, encoded by (ECIAI1_0949) or (ECIAI1_3061).
- β-aspartyl dipeptide + H2O -> L-aspartate + a proteinogenic amino acid in the cytosol. isoaspartyl dipeptidase, encoded by ECIAI1_4545.
- a [protein] with an N-terminal L-arginine + H2O -> L-arginine + a peptide in the cytosol. alkaline phosphatase isozyme conversion protein precursor, encoded by ECIAI1_2856.
- a precursor of large subunit of hydrogenase 3 + H2O -> a C terminal 32 amino-acid peptide + a large subunit of hydrogenase 3 in the cytosol. hydrogenase 3 maturation protease, encoded by ECIAI1_2811.
- ATP + H2O + a supercoiled duplex DNA -> ADP + phosphate + 2 a single stranded DNA in the cytosol. ATP-dependent helicase HrpB, encoded by (ECIAI1_0837) or (ECIAI1_4283) or (ECIAI1_1408) or (ECIAI1_0146).
- NADH + H2O -> AMP + reduced β-nicotinamide D-ribonucleotide + 2 H+ in the cytosol. NADH pyrophosphatase, encoded by ECIAI1_4211.
- α-Kdo-(2->4)-α-Kdo-(2->6)-lipid IVA (E. coli) + ADP-L-glycero-β-D-manno-heptose -> H+ + heptosyl-Kdo2-lipid IVA + ADP in the cytosol. Lipopolysaccharide heptosyltransferase-1, encoded by ECIAI1_3793.
- a 5'-half-tRNA molecule with a 2',3'-cyclic phosphate end + a 3'-half-tRNA molecule with a 5'-OH end <-> a ligated tRNA with a 2'-5' linkage in the cytosol. putative 2'-5' RNA ligase, encoded by ECIAI1_0145.
- a DNA segment <-> a DNA segment in reverse orientation in the cytosol. integrase/recombinase XerC, encoded by ECIAI1_4002.
- N-ethylmaleimide + NADPH + H+ -> N-ethylsuccinimide + NADP+ in the cytosol. N-ethylmaleimide reductase, encoded by ECIAI1_1702.
- an insertion sequence element IS30 <-> an insertion sequence IS30 with integrated transposon in the cytosol. putative transposase, encoded by (ECIAI1_2060) or (ECIAI1_0505) or (ECIAI1_0380 and ECIAI1_2745 and ECIAI1_0747) or (ECIAI1_1427) or (ECIAI1_4379 and ECIAI1_2409 and ECIAI1_2692 and ECIAI1_4618 and ECIAI1_0835 and ECIAI1_0859 and ECIAI1_0337) or (ECIAI1_0379 and ECIAI1_0746 and ECIAI1_2746).
- an N3-methyladenine in DNA + H2O -> an apurinic site within DNA + 3-methyladenine in the cytosol. DNA-3-methyladenine glycosylase I, encoded by ECIAI1_3714.
- a peptidoglycan dimer (generic) -> a lipid II + GlcNAc-1,6-anhydro-MurNAc-pentapeptide in the cytosol. membrane-bound lytic murein transglycosylase B precursor, encoded by (ECIAI1_3096) or (ECIAI1_2793).
- a lipid II + H2O -> a N-acetylglucosamine--N-acetylmuramyl-(tetrapeptide) pyrophosphoryl-undecaprenol + D-alanine in the cytosol. hypothetical protein, encoded by (ECIAI1_0878) or (ECIAI1_4387) or (ECIAI1_0615) or (ECIAI1_3330).
- a peptidoglycan + a lipid II -> a peptidoglycan + di-trans,octa-cis-undecaprenyl diphosphate in the cytosol. penicillin-binding protein 1A, encoded by ECIAI1_3535.
- a peptidoglycan + H2O -> a N-acetylmuramoyl-pentapeptide-diphosphoundecaprenol + N-Acetyl-D-glucosamine in the cytosol. lysin, encoded by (ECIAI1_0777) or (ECIAI1_2650).
- a peptidoglycan + H2O -> ditrans,octacis-undecaprenyldiphospho-N-acetyl-(N-acetylglucosaminyl)muramate + a peptidoglycan pentapeptide in the cytosol. probable N-acetylmuramoyl-L-alanine amidase AmiA precursor, encoded by (ECIAI1_2492) or (ECIAI1_0907) or (ECIAI1_0107) or (ECIAI1_2925) or (ECIAI1_4402).
- Zn2+ [cytosol] + ATP [cytosol] + H2O [cytosol] -> Zn2+ [extracellular] + ADP [cytosol] + phosphate [cytosol] + H+ [cytosol]. lead, cadmium, zinc and mercury transporting ATPase, encoded by ECIAI1_3616.
- DL-allothreonine -> acetaldehyde + glycine in the cytosol. serine hydroxymethyltransferase, encoded by ECIAI1_2604.
- S-adenosyl-L-methionine + a non-methylated ribosomal protein L11 -> a methylated ribosomal protein L11 + S-adenosyl-L-homocysteine in the cytosol. ribosomal protein L11 methyltransferase, encoded by ECIAI1_3402.
- GTP + H2O -> H+ + GDP + phosphate in the cytosol. GTP-binding elongation factor LepA, encoded by (ECIAI1_0095) or (ECIAI1_2822) or (ECIAI1_4071) or (ECIAI1_3087) or (ECIAI1_3475) or (ECIAI1_3758) or (ECIAI1_3476) or (ECIAI1_4194) or (ECIAI1_2681).
- d-biotin d-sulfoxide + a reduced thioredoxin -> biotin + an oxidized thioredoxin + H2O in the cytosol. biotin sulfoxide reductase, encoded by ECIAI1_3716.
- a sulfurated + hydrogen cyanide -> an unsulfurated + thiocyanate + H+ in the cytosol. putative thiosulfate sulfurtransferase YnjE precursor, encoded by (ECIAI1_3568) or (ECIAI1_1818).
- thiosulfate + a reduced thioredoxin -> an oxidized thioredoxin + sulfite + hydrogen sulfide + H+ in the cytosol. putative thiosulfate sulfurtransferase YnjE precursor, encoded by (ECIAI1_3568) or (ECIAI1_1818).
- S-adenosyl-L-methionine + a guanine966 in 16S rRNA -> S-adenosyl-L-homocysteine + an N2-methylguanine966 in 16S rRNA + H+ in the cytosol. ribosomal RNA small subunit methyltransferase C, encoded by (ECIAI1_3230) or (ECIAI1_4593).
- RNase E mRNA processing substrate + H2O -> RNase E processing product mRNA + an mRNA fragment in the cytosol. RNase E, encoded by ECIAI1_1120.
- a 9S rRNA + 2 H2O -> a 5S rRNA + 2 an rRNA fragment in the cytosol. RNase E, encoded by ECIAI1_1120.
- RNase G degradation substrate mRNA + H2O -> 2 an mRNA fragment in the cytosol. RNase E, encoded by (ECIAI1_3388) or (ECIAI1_1120).
- RNase II poly-A substrate mRNA + H2O -> RNase II substrate with no poly-A tail + AMP in the cytosol. exoribonuclease II, encoded by ECIAI1_1311.
- mutated tRNA + H2O -> a nucleoside 5'-monophosphate in the cytosol. exoribonuclease II, encoded by ECIAI1_1311.
- 1-butanesulfonate + dioxygen + FMNH2 -> 1-butanal + sulfite + H2O + FMN + 2 H+ in the cytosol. alkanesulfonate monooxygenase, encoded by ECIAI1_0976.
- a quinone + NADPH + H+ -> a quinol + NADP+ in the cytosol. subunit of oxygen-insensitive NADPH nitroreductase, encoded by ECIAI1_0890.
- a quinone + NAD(P)H + H+ -> a quinol + NAD(P)+ in the cytosol. modulator of drug activity B, encoded by ECIAI1_3176.
- S-adenosyl-L-methionine + a [phospholipid]-palmitoleate -> a [phospholipid]-8-(2-hexylcyclopropyl)octanoate + S-adenosyl-L-homocysteine + H+ in the cytosol. cyclopropane fatty acyl phospholipid synthase, encoded by ECIAI1_1713.
- H+ [extracellular] + NADH [extracellular] + a plastoquinone [cytosol] -> NAD+ [extracellular] + a plastoquinol [cytosol]. modulator of drug activity B, encoded by ECIAI1_3176.
- (7R,8S)-diaminononanoate + CO2 -> (7R,8S)-8-amino-7-(carboxyamino)nonanoate + 2 H+ in the cytosol. dethiobiotin synthetase, encoded by (ECIAI1_1643) or (ECIAI1_0813).
- NAD(P)H + (3R,5S)-3-hydroxy-1-pyrroline-5-carboxylate + 2 H+ -> trans-4-hydroxy-L-proline + NAD(P)+ in the cytosol. pyrroline-5-carboxylate reductase, encoded by ECIAI1_0386.
- dioxygen + an (S)-2-hydroxycarboxylate -> hydrogen peroxide + a 2-oxo carboxylate in the cytosol. hypothetical protein YkgE, encoded by (ECIAI1_3121) or (ECIAI1_0303).
- pyridine + thiamine -> heteropyrithiamine + 5-(2-hydroxyethyl)-4-methylthiazole in the cytosol. 4-methyl-5(B-hydroxyethyl)-thiazole monophosphate biosynthesis enzyme, encoded by ECIAI1_0424.
- ATP [cytosol] + H2O [cytosol] + K+ [extracellular] -> ADP [cytosol] + phosphate [cytosol] + H+ [cytosol] + K+ [cytosol]. potassium-transporting ATPase, encoded by (ECIAI1_0674) or (ECIAI1_0673) or (ECIAI1_0672).
- ATP [cytosol] + Mg2+ [extracellular] + H2O [cytosol] -> ADP [cytosol] + Mg2+ [cytosol] + phosphate [cytosol] + H+ [cytosol]. MgtA Mg2+-importing ATPase, P-type 1, encoded by ECIAI1_4474.
- cob(I)inamide [extracellular] + ATP [cytosol] + H2O [cytosol] -> cob(I)inamide [cytosol] + ADP [cytosol] + phosphate [cytosol] + H+ [cytosol]. vitamin B12 transport ATP-binding protein BtuD, encoded by ECIAI1_1765.
- L-proline betaine [extracellular] + ATP [cytosol] + H2O [cytosol] -> L-proline betaine [cytosol] + ADP [cytosol] + phosphate [cytosol] + H+ [cytosol]. glycine betaine/L-proline transport ATP-binding protein proV, encoded by ECIAI1_2773.
- Fe2+ [extracellular] + GTP [cytosol] + H2O [cytosol] -> Fe2+ [cytosol] + GDP [cytosol] + phosphate [cytosol] + H+ [cytosol]. G protein coupled Fe2+ transport, encoded by ECIAI1_3552.
- 4 Fe2+ + 4 H+ + dioxygen -> 4 Fe3+ + 2 H2O in the cytosol. blue copper oxidase CueO precursor, encoded by (ECIAI1_0121) or (ECIAI1_0850).
- Pb2+ [cytosol] + ATP [cytosol] + H2O [cytosol] -> Pb2+ [extracellular] + ADP [cytosol] + phosphate [cytosol] + H+ [cytosol]. lead, cadmium, zinc and mercury transporting ATPase, encoded by ECIAI1_3616.
- S-adenosyl-L-methionine + a guanine46 in tRNA -> an N7-methylguanine46 in tRNA + S-adenosyl-L-homocysteine in the cytosol. hypothetical methyltransferase YggH, encoded by ECIAI1_3093.
- a uridine38-40 in tRNA -> a pseudouridine38-40 in tRNA in the cytosol. tRNA pseudouridylate synthase I, encoded by (ECIAI1_2395) or (ECIAI1_2846) or (ECIAI1_0058).
- S-adenosyl-L-methionine + a uracil54 in tRNA -> a 5-methyluracil54 in tRNA + S-adenosyl-L-homocysteine + H+ in the cytosol. tRNA (uracil-5-)-methyltransferase, encoded by ECIAI1_4175.
- a UDP-sugar + H2O -> UMP + an α-D-aldose 1-phosphate + 2 H+ in the cytosol. UDP-sugar hydrolase (5'-nucleotidase), encoded by ECIAI1_0483.
- di-trans,octa-cis-undecaprenol + ATP -> di-trans,octa-cis-undecaprenyl phosphate + ADP + H+ in the cytosol. bacitracin resistance protein BacA, encoded by ECIAI1_3205.
- uridine + GTP -> H+ + UMP + GDP in the cytosol. GTP:uridine 5'-phosphotransferase, encoded by ECIAI1_2142.
- ATP + a [protein]-L-tyrosine -> a [protein]-L-tyrosine phosphate + H+ + ADP in the cytosol. probable ATPase, encoded by ECIAI1_2136 and ECIAI1_1022.
- a [protein]-L-tyrosine phosphate + H2O -> phosphate + a [protein]-L-tyrosine in the cytosol. tyrosine phosphatase, encoded by (ECIAI1_1406) or (ECIAI1_2137).
- a [DNA]-3'-hydroxyl + H2O -> a [DNA]-3'-hydroxyl + a 2'-deoxyribonucleoside 5'-monophosphate in the cytosol. exodeoxyribonuclease III, encoded by ECIAI1_1810.
- a double stranded DNA + H2O -> a double stranded DNA + a nucleoside 5'-monophosphate in the cytosol. putative exonuclease encoded by prophage CP-933K, encoded by ECIAI1_0756.
- a double stranded DNA + H2O -> a 5'-phosphooligonucleotide in the cytosol. putative DNase, encoded by (ECIAI1_3078) or (ECIAI1_3587) or (ECIAI1_0826).
- a double stranded DNA + ATP -> a negatively supercoiled DNA + ADP + phosphate in the cytosol. DNA topoisomerase III, encoded by (ECIAI1_1824) or (ECIAI1_2309) or (ECIAI1_1294) or (ECIAI1_3877).
- a negatively supercoiled DNA -> a relaxed DNA in the cytosol. DNA topoisomerase I, encoded by (ECIAI1_3178) or (ECIAI1_3168) or (ECIAI1_1294) or (ECIAI1_1824).
- a double stranded DNA + H2O -> a 5'-phosphooligonucleotide in the cytosol. exodeoxyribonuclease V, encoded by (ECIAI1_2927) or (ECIAI1_2928) or (ECIAI1_2930).
- a [protein] (L-serine/L-threonine) phosphate + H2O -> a [protein] Ser/Thr + phosphate in the cytosol. serine/threonine protein phosphatase 1, encoded by ECIAI1_1909.
- a [protein] Ser/Thr + ATP -> ADP + a [protein] (L-serine/L-threonine) phosphate + H+ in the cytosol. hypothetical protein, encoded by (ECIAI1_2564) or (ECIAI1_1847) or (ECIAI1_0965).
- H2O + starch -> maltose + glucose in the cytosol. cytoplasmic alpha-amylase, encoded by (ECIAI1_3738) or (ECIAI1_2013).
- an acyl-[acyl-carrier protein] + a 2-acyl-1-lyso-phosphatidylethanolamine <-> a soluble [acyl-carrier protein] + an L-1-phosphatidylethanolamine in the cytosol. bifunctional 2-acylglycerophosphoethanolamine acyltransferase/acyl-acyl carrier protein synthetase, encoded by ECIAI1_2945.
- tetradecanoate + a soluble [acyl-carrier protein] + ATP -> AMP + diphosphate + a myristoyl-[acp] in the cytosol. bifunctional 2-acylglycerophosphoethanolamine acyltransferase/acyl-acyl carrier protein synthetase, encoded by ECIAI1_2945.
- an (S-diacyl-sn-glyceryl)-L-cysteinyl-[apolipoprotein] + an L-1-phosphatidylethanolamine -> an N-acyl-(S-diacyl-sn-glyceryl)-L-cysteinyl-[lipoprotein] + a 2-acyl-1-lyso-phosphatidylethanolamine + H+ in the cytosol. apolipoprotein N-acyltransferase, encoded by ECIAI1_0641.
- a 2-acyl-1-lyso-phosphatidylethanolamine + H2O -> a carboxylate + sn-glycero-3-phosphoethanolamine + H+ in the cytosol. lysophospholipase L2, encoded by ECIAI1_4020.
- an L-1-phosphatidylethanolamine + H2O -> a 2-acyl-1-lyso-phosphatidylethanolamine + a fatty acid + H+ in the cytosol. phospholipase A1 precursor, encoded by ECIAI1_4014.
- a (1→4)-α-D-glucan + H2O -> a (1→4)-α-D-glucan in the cytosol. cytoplasmic alpha-amylase, encoded by (ECIAI1_3738) or (ECIAI1_2013).
- a (1→4)-α-D-glucan + H2O -> a (1→4)-α-D-glucan + D-glucopyranose in the cytosol. maltodextrin glucosidase, encoded by ECIAI1_1931 and ECIAI1_0403.
- a (1→4)-α-D-glucan -> starch in the cytosol. 1,4-alpha-glucan branching enzyme, encoded by ECIAI1_3578.
- starch + H2O -> a large-branched glucan in the cytosol. cytoplasmic alpha-amylase, encoded by (ECIAI1_3738) or (ECIAI1_2013).
- a (1→4)-α-D-glucan + H2O -> a (1→4)-α-D-glucan + maltohexaose in the cytosol. cytoplasmic alpha-amylase, encoded by (ECIAI1_3738) or (ECIAI1_2013).
- S-adenosyl-L-methionine + a [protein]-α-L-glutamate -> S-adenosyl-L-homocysteine + a [protein]-L-glutamate-O5-methyl-ester in the cytosol. chemotaxis protein methyltransferase, encoded by ECIAI1_1971.
- a [protein]-L-glutamate-O5-methyl-ester + H2O -> a [protein]-α-L-glutamate + methanol + H+ in the cytosol. protein-glutamate methylesterase, encoded by ECIAI1_1970.
- a phosphorylated isocitrate dehydrogenase + H2O -> an isocitrate dehydrogenase + phosphate in the cytosol. dephosphorylation of isocitrate dehydrogenase enzyme, encoded by ECIAI1_4237.
- an isocitrate dehydrogenase + ATP <-> a phosphorylated isocitrate dehydrogenase + ADP in the cytosol. bifunctional isocitrate dehydrogenase kinase/isocitrate dehydrogenase phosphatase, encoded by ECIAI1_4237.
- H+ + CTP + H2O -> UTP + ammonium in the cytosol. 2'-deoxycytidine 5'-triphosphate deaminase, encoded by ECIAI1_2141.
- ATP + UTP + ammonium -> ADP + phosphate + CTP + 2 H+ in the cytosol. CTP synthetase, encoded by ECIAI1_2888.
- CTP + a 1-acyl-2-arachidonoyl-sn-glycerol 3-phosphate + H+ -> a CDP-1-acyl-2-arachidonoyl-glycerol + diphosphate in the cytosol. phosphatidate cytidylyltransferase, encoded by (ECIAI1_0174) or (ECIAI1_1404).
- CTP + a 2,3,4-saturated 1,2-diacyl-sn-glycerol 3-phosphate + H+ -> diphosphate + a CDP-2,3,4-saturated-diacylglycerol in the cytosol. phosphatidate cytidylyltransferase, encoded by (ECIAI1_0174) or (ECIAI1_1404).
- a tRNA precursor + 2 CTP + ATP -> a tRNA containing a 3' CCA end + 3 diphosphate in the cytosol. tRNA nucleotidyl transferase, encoded by ECIAI1_3204.
- PIIPROTEIN-CPLX + UTP -> CPLX0-8568 + diphosphate in the cytosol. [protein-PII] uridylyltransferase, encoded by ECIAI1_0164.
- PROTEIN-PII2 + UTP -> diphosphate + URIDYLYL-PII2 in the cytosol. [protein-PII] uridylyltransferase, encoded by ECIAI1_0164.
- a PII protein + UTP <-> a uridylylated PII protein + diphosphate in the cytosol. [protein-PII] uridylyltransferase, encoded by ECIAI1_0164.
- tellurite + a reduced unknown two electron carrier -> Te0 + an oxidized unknown electron carrier in the cytosol. cryptic nitrate reductase 2, beta subunit, encoded by ECIAI1_1470.
- D-arginine + H2O + an oxidized unknown electron carrier -> 5-guanidino-2-oxopentanoate + ammonium + a reduced unknown two electron carrier in the cytosol. D-amino acid dehydrogenase small subunit, encoded by ECIAI1_1206.
- L-selenocysteine + a reduced unknown two electron carrier -> L-alanine + selenide + an oxidized unknown electron carrier + 2 H+ in the cytosol. subunit of selenocysteine lyase, L-selenocysteine lyase (and L-cysteine desulfurase) monomer, encoded by ECIAI1_1732.
- phosphoenolpyruvate + a [PTS enzyme I]-L-histidine -> pyruvate + a [PTS enzyme I]-Nπ-phospho-L-histidine in the cytosol. phosphoenolpyruvate-protein phosphotransferase ptsP, encoded by (ECIAI1_4156) or (ECIAI1_2449) or (ECIAI1_2474) or (ECIAI1_2937).
- an [HPr]-L-histidine + a [PTS enzyme I]-Nπ-phospho-L-histidine -> a [PTS enzyme I]-L-histidine + an [HPr protein]-Nπ-phospho-L-histidine in the cytosol. phosphoenolpyruvate-protein phosphotransferase ptsP, encoded by (ECIAI1_4156) or (ECIAI1_2449) or (ECIAI1_2474) or (ECIAI1_2937).
- a mature peptidoglycan(n) (meso-DAP containing) -> a mature peptidoglycan(n) (meso-DAP containing) + GlcNAc-1,6-anhMurNAc-L-Ala-γ-D-Glu-DAP-D-Ala in the cytosol. membrane-bound lytic murein transglycosylase B precursor, encoded by (ECIAI1_2923) or (ECIAI1_3096) or (ECIAI1_2793).
- an [RNA]-3'-ribonucleoside-3'-(5'-diphosphoadenosine) -> an [RNA]-3'-ribonucleoside-2',3'-cyclophosphate + AMP + H+ in the cytosol. RNA 3'-terminal phosphate cyclase, chain B, encoded by ECIAI1_3563.
- ATP + an [RNA 3'-phosphate cyclase]-L-histidine -> an [RNA 3'-phosphate cyclase]-Nτ-(5'-adenylyl)-L-histidine + diphosphate in the cytosol. RNA 3'-terminal phosphate cyclase, chain B, encoded by ECIAI1_3563.
- an [RNA 3'-phosphate cyclase]-Nτ-(5'-adenylyl)-L-histidine + an [RNA]-3'-ribonucleoside-3'-phosphate + H+ -> an [RNA]-3'-ribonucleoside-3'-(5'-diphosphoadenosine) + an [RNA 3'-phosphate cyclase]-L-histidine in the cytosol. RNA 3'-terminal phosphate cyclase, chain B, encoded by ECIAI1_3563.
- chitin + H2O -> chitin + N-Acetyl-D-glucosamine in the cytosol. conserved hypothetical protein, encoded by ECIAI1_1144.
- 2-oxo-3-sulfanylpropanoate + a [3-mercaptopyruvate sulfurtransferase]-L-cysteine -> a [3-mercaptopyruvate sulfurtransferase]-S-sulfanyl-L-cysteine + pyruvate in the cytosol. 3-mercaptopyruvate:cyanide sulfurtransferase, encoded by ECIAI1_2573.
- a [3-mercaptopyruvate sulfurtransferase]-S-sulfanyl-L-cysteine + a reduced thioredoxin -> a [3-mercaptopyruvate sulfurtransferase]-L-cysteine + hydrogen sulfide + an oxidized thioredoxin in the cytosol. 3-mercaptopyruvate:cyanide sulfurtransferase, encoded by ECIAI1_2573.
- a [2-Cys peroxiredoxin] with reduced L-cysteine residues + an organic hydroperoxide -> a [2-Cys peroxiredoxin] with hydroxylated L-cysteine + an alcohol in the cytosol. alkyl hydroperoxide reductase, encoded by (ECIAI1_2531) or (ECIAI1_0591) or (ECIAI1_1349) or (ECIAI1_0590).
- a [2-Cys peroxiredoxin] with hydroxylated L-cysteine -> a [2-Cys peroxiredoxin] with a disulfide bond + H2O in the cytosol. alkyl hydroperoxide reductase, encoded by (ECIAI1_2531) or (ECIAI1_0591) or (ECIAI1_1349) or (ECIAI1_0590).
- a [2-Cys peroxiredoxin] with a disulfide bond + a reduced -> a [2-Cys peroxiredoxin] with reduced L-cysteine residues + an oxidized in the cytosol. alkyl hydroperoxide reductase, encoded by (ECIAI1_0591) or (ECIAI1_0590).
- a reduced thioredoxin + a [2-Cys peroxiredoxin] with a disulfide bond -> an oxidized thioredoxin + a [2-Cys peroxiredoxin] with reduced L-cysteine residues in the cytosol. thiol peroxidase, encoded by (ECIAI1_2531) or (ECIAI1_1349).
- 2 superoxide [extracellular] + a ubiquinone [cytosol] + 2 H+ [cytosol] -> 2 dioxygen [extracellular] + an ubiquinol [cytosol]. cytochrome b561, encoded by ECIAI1_1412.
- 2 an ubiquinol [cytosol] + dioxygen [cytosol] + 8 H+ [cytosol] -> 2 a ubiquinone [cytosol] + 8 H+ [extracellular] + 2 H2O [cytosol]. cytochrome o ubiquinol oxidase C subunit, encoded by (ECIAI1_0433) or (ECIAI1_0431) or (ECIAI1_0434) or (ECIAI1_0432) or (ECIAI1_0435).